bin14_SPAdes_re-assembly_contigs.fa_assembly.RAST.mdl (vicru93/Community-scale-metabolic-modelling-in-AD): Methane metabolism
Organism: an organism or community that the file does not name
3 reactions and 4 genes.
The model file names no subsystems; reactions are grouped by the subsystem or pathway that their identifiers have in BiGG, VMH, KEGG or MetaCyc, so a group may be only a fragment of its pathway.

reaction | equation | compartment | EC | gene rule | PMID
D-fructose-1,6-bisphosphate D-glyceraldehyde-3-phosphate-lyase (glycerone-phosphate-forming) | Glycerone-phosphate + Glyceraldehyde3-phosphate → D-fructose-1,6-bisphosphate | cytosol | 4.1.2.13 | - | -
D-Fructose-1,6-bisphosphate 1-phosphohydrolase | H2O + D-fructose-1,6-bisphosphate → Phosphate + D-fructose-6-phosphate | cytosol | 3.1.3.11 | bin14_SPAdes_re-assembly_contigs.fa_assembly.RAST.CDS.1200 and bin14_SPAdes_re-assembly_contigs.fa_assembly.RAST.CDS.1200_mRNA | -
ATP:D-fructose-6-phosphate 1-phosphotransferase | ATP + D-fructose-6-phosphate → ADP + H+ + D-fructose-1,6-bisphosphate | cytosol | 2.7.1.11 | bin14_SPAdes_re-assembly_contigs.fa_assembly.RAST.CDS.796_mRNA and bin14_SPAdes_re-assembly_contigs.fa_assembly.RAST.CDS.796 | -

Genes: bin14_SPAdes_re-assembly_contigs.fa_assembly.RAST.CDS.796_mRNA, bin14_SPAdes_re-assembly_contigs.fa_assembly.RAST.CDS.796, bin14_SPAdes_re-assembly_contigs.fa_assembly.RAST.CDS.1200, bin14_SPAdes_re-assembly_contigs.fa_assembly.RAST.CDS.1200_mRNA